Carotenoid biosynthesis in an organism or community that the file does not name
Subsystem of Seed224308_1_SEED_model: B. subtilis (wbryant/incognito), a genome-scale metabolic model of an organism or community that the file does not name. It holds 3 reactions and 1 gene.
The model file names no subsystems; reactions are grouped by the subsystem or pathway that their identifiers have in BiGG, VMH, KEGG or MetaCyc, so a group may be only a fragment of its pathway.

reaction | equation | compartment | EC | gene rule | PMID
Geranylgeranyl-diphosphate:geranylgeranyl-diphosphate | 2 Geranylgeranyl diphosphate → PPi + Prephytoene diphosphate | cytosol | 2.5.1.32 | Bsu1080 | -
prephytoene diphosphate:geranylgeranyl-diphosphate | Prephytoene diphosphate → 15-cis-Phytoene + PPi | cytosol | 2.5.1.32 | Bsu1080 | -
prephytoene diphosphate:geranylgeranyl-diphosphate | Prephytoene diphosphate → Phytoene + PPi | cytosol | 2.5.1.32 | Bsu1080 | -